Glucosinolate biosynthesis in Parabacteroides merdae
Subsystem of 46503.2312 (emmamglass/PATHGENN), a genome-scale metabolic model of Parabacteroides merdae. It holds 6 reactions and 1 gene.
The model file names no subsystems; reactions are grouped by the subsystem or pathway that their identifiers have in BiGG, VMH, KEGG or MetaCyc, so a group may be only a fragment of its pathway.
Gene identifiers with a prefix, such as bfr:BF3447, appear to be sequence matches in KEGG and can belong to other species.

1. 2-(2'-methylthio)ethylmalate hydroxymutase, EC 5.4.4.-
   2-(2'-Methylthio)ethylmalate ⇌ 3-(2'-Methylthio)ethylmalate  (cytosol)
   Genes: bfr:BF3447

2. 2-(3'-methylthio)heptylmalate hydroxymutase, EC 5.4.4.-
   2-(7'-Methylthio)heptylmalate ⇌ 3-(7'-Methylthio)heptylmalate  (cytosol)
   Genes: bfr:BF3447

3. 2-(3'-methylthio)butylmalate hydroxymutase, EC 5.4.4.-
   2-(4'-Methylthio)butylmalate ⇌ 3-(4'-Methylthio)butylmalate  (cytosol)
   Genes: bfr:BF3447

4. 2-(3'-methylthio)pentylmalate hydroxymutase, EC 5.4.4.-
   2-(5'-Methylthio)pentylmalate ⇌ 3-(5'-Methylthio)pentylmalate  (cytosol)
   Genes: bfr:BF3447

5. 2-(3'-methylthio)hexylmalate hydroxymutase, EC 5.4.4.-
   2-(6'-Methylthio)hexylmalate ⇌ 3-(6'-Methylthio)hexylmalate  (cytosol)
   Genes: bfr:BF3447

6. 2-(3'-methylthio)propylmalate hydroxymutase, EC 5.4.4.-
   2-(3'-Methylthio)propylmalate ⇌ 3-(3'-Methylthio)propylmalate  (cytosol)
   Genes: bfr:BF3447